AGORA2 Enterococcus faecium 1231501: CoA synthesis
Organism: Enterococcus faecium 1231501
10 reactions and 11 genes.

reaction | equation | compartment | EC | gene rule | PMID
2 dehydropantoate formaldehyde lyase 3 methyl 2 oxobutanoate forming | 2-Dehydropantoate <=> 3-methyl-2-oxobutanoate + formaldehyde | cytosol | - | EFRG_RS11165 | -
acyl-carrier protein synthase | apoprotein + CoA => acyl carrier protein + H+ + adenosine 3,5-bismonophosphate(4-) | cytosol | 2.7.8.7 | EFRG_RS15950 | -
2-dehydropantoate 2-reductase | 2-Dehydropantoate + H+ + NADPH => NADP+ + (R)-Pantoate | cytosol | 1.1.1.169 | 565658.4.1244.peg or 565658.4.1858.peg | -
Pantothenate Kinase | ATP + (R)-Pantothenate => D-4-Phosphopantothenate + ADP + H+ | cytosol | 2.7.1.33 | 565658.4.1901_7.peg | -
Phosphopantothenate-Cysteine Ligase | D-4-Phosphopantothenate + ATP + L-cysteine => N-((R)-4-Phosphopantothenoyl)-L-cysteine + AMP + H+ + Diphosphate | cytosol | 6.3.2.-, 6.3.2.5 | EFRG_RS06925 or EFRG_RS06930 | -
Phosphopantothenoylcysteine Decarboxylase | N-((R)-4-Phosphopantothenoyl)-L-cysteine + H+ => CO2 + Pantetheine 4-phosphate | cytosol | 4.1.1.36 | 565658.4.29.peg | -
Phosphopantetheine Adenylyltransferase (Ec 2.7.7.3) | ATP + H+ + Pantetheine 4-phosphate => Dephospho-CoA + Diphosphate | cytosol | - | 565658.4.890_15.peg | -
Dephospho Coenzyme A Kinase | ATP + Dephospho-CoA => ADP + CoA + H+ | cytosol | 2.7.1.24 | 565658.4.601_12.peg | -
ATP:Pantothenate 4-Phosphotransferase | ATP + pantetheine <=> ADP + H+ + Pantetheine 4-phosphate | cytosol | 2.7.1.33 | 565658.4.1901_7.peg | -
(R)-4-Phosphopantothenate:L-Cysteine Ligase Ec:6.3.2.5 | D-4-Phosphopantothenate + CTP + L-cysteine => N-((R)-4-Phosphopantothenoyl)-L-cysteine + CMP + H+ + Diphosphate | cytosol | 6.3.2.5 | 565658.4.30.peg | -